# One carbon pool by folate - Zymomonas mobilis subsp. mobilis NCIMB 11163
KEGG pathway zmn00670
Organism: Zymomonas mobilis subsp. mobilis NCIMB 11163 (Prokaryotes > Bacteria > Alphaproteobacteria > Zymomonas)
Projected from a reference pathway through KEGG orthologs, so not all of it need apply to this organism.
Class: Metabolism > Metabolism of cofactors and vitamins

[C1-unit interconversion, prokaryotes (module M00140, complete in this genome)]
1. Tetrahydrofolate <=> 5,10-Methylenetetrahydrofolate. 5,10-Methylenetetrahydrofolate + Glycine + H2O <=> Tetrahydrofolate + L-Serine (R00945, EC 2.1.2.1). Catalysed by glycine hydroxymethyltransferase: Za10_0129.
2. 5,10-Methylenetetrahydrofolate <=> 5,10-Methenyltetrahydrofolate. 5,10-Methylenetetrahydrofolate + NADP+ <=> 5,10-Methenyltetrahydrofolate + NADPH (R01220, EC 1.5.1.5). Catalysed by methylenetetrahydrofolate dehydrogenase (NADP+) / methenyltetrahydrofolate cyclohydrolase: Za10_0385.
3. 5,10-Methenyltetrahydrofolate <=> 10-Formyltetrahydrofolate. 5,10-Methenyltetrahydrofolate + H2O <=> 10-Formyltetrahydrofolate + H+ (R01655, EC 3.5.4.9). Catalysed by methylenetetrahydrofolate dehydrogenase (NADP+) / methenyltetrahydrofolate cyclohydrolase: Za10_0385.
4. 10-Formyltetrahydrofolate <=> Tetrahydrofolate. Tetrahydrofolate + Formate + ATP <=> ADP + Orthophosphate + 10-Formyltetrahydrofolate (R00943, EC 6.3.4.3). Catalysed by formate--tetrahydrofolate ligase: Za10_0795.

[Methionine degradation (module M00035, partly present)]
1. L-Methionine => S-Adenosyl-L-methionine. Orthophosphate + Diphosphate + S-Adenosyl-L-methionine <=> ATP + L-Methionine + H2O (R00177, EC 2.5.1.6). Catalysed by S-adenosylmethionine synthetase: Za10_0947.
2. S-Adenosyl-L-methionine => S-Adenosyl-L-homocysteine. Reaction R04858. No gene is listed for this step.
3. S-Adenosyl-L-homocysteine => L-Homocysteine. S-Adenosyl-L-homocysteine + H2O <=> Adenosine + L-Homocysteine (R00192, EC 3.13.2.1). Catalysed by adenosylhomocysteinase: Za10_1027.
4. L-Serine + L-Homocysteine => L-Cystathionine. Reaction R01290. No gene is listed for this step.

[Further reactions]
- 5-Methyltetrahydrofolate <=> Tetrahydrofolate. 5-Methyltetrahydrofolate + L-Homocysteine <=> Tetrahydrofolate + L-Methionine (R00946, EC 2.1.1.13). Catalysed by 5-methyltetrahydrofolate--homocysteine methyltransferase: Za10_1479, Za10_1480.
- 5,10-Methylenetetrahydrofolate <=> Dihydrofolate. dUMP + 5,10-Methylenetetrahydrofolate <=> Dihydrofolate + dTMP (R02101, EC 2.1.1.45). Catalysed by thymidylate synthase: Za10_1469.
- Dihydrofolate <=> Tetrahydrofolate. Tetrahydrofolate + NAD+ <=> Dihydrofolate + NADH + H+ (R00936, EC 1.5.1.3). Catalysed by dihydrofolate reductase: Za10_0911.
- Dihydrofolate <=> Tetrahydrofolate. Tetrahydrofolate + NADP+ <=> Dihydrofolate + NADPH + H+ (R00939, EC 1.5.1.3). Catalysed by dihydrofolate reductase: Za10_0911.
- 5,10-Methylenetetrahydrofolate => 5-Methyltetrahydrofolate. 5-Methyltetrahydrofolate + NAD+ <=> 5,10-Methylenetetrahydrofolate + NADH + H+ (R07168, EC 1.5.1.54). Catalysed by methylenetetrahydrofolate reductase (NADH): Za10_1478.
- Folinic acid => 5,10-Methenyltetrahydrofolate. ATP + Folinic acid + H+ <=> ADP + Orthophosphate + 5,10-Methenyltetrahydrofolate (R02301, EC 6.3.3.2). Catalysed by 5-formyltetrahydrofolate cyclo-ligase: Za10_0997.
- 5,10-Methenyltetrahydrofolate => Tetrahydrofolate. 5'-Phosphoribosylglycinamide + 5,10-Methenyltetrahydrofolate + H2O <=> 5'-Phosphoribosyl-N-formylglycinamide + Tetrahydrofolate (R04326, EC 2.1.2.2). Catalysed by phosphoribosylglycinamide formyltransferase 1: Za10_0564.
- 10-Formyltetrahydrofolate <=> Tetrahydrofolate. 10-Formyltetrahydrofolate + 5'-Phosphoribosylglycinamide <=> Tetrahydrofolate + 5'-Phosphoribosyl-N-formylglycinamide (R04325, EC 2.1.2.2). Catalysed by phosphoribosylglycinamide formyltransferase 1: Za10_0564.
- 10-Formyltetrahydrofolate <=> Tetrahydrofolate. 10-Formyltetrahydrofolate + 1-(5'-Phosphoribosyl)-5-amino-4-imidazolecarboxamide <=> Tetrahydrofolate + 1-(5'-Phosphoribosyl)-5-formamido-4-imidazolecarboxamide (R04560, EC 2.1.2.3). Catalysed by phosphoribosylaminoimidazolecarboxamide formyltransferase / IMP cyclohydrolase: Za10_1148.
- Folate => Tetrahydrofolate. Tetrahydrofolate + 2 NAD+ <=> Folate + 2 NADH + 2 H+ (R00937, EC 1.5.1.3). Catalysed by dihydrofolate reductase: Za10_0911.
- Folate => Tetrahydrofolate. Tetrahydrofolate + 2 NADP+ <=> Folate + 2 NADPH + 2 H+ (R00940, EC 1.5.1.3). Catalysed by dihydrofolate reductase: Za10_0911.
- Folate <=> Dihydrofolate. Dihydrofolate + NAD+ <=> Folate + NADH + H+ (R02235, EC 1.5.1.3). Catalysed by dihydrofolate reductase: Za10_0911.
- Folate <=> Dihydrofolate. Dihydrofolate + NADP+ <=> Folate + NADPH + H+ (R02236, EC 1.5.1.3). Catalysed by dihydrofolate reductase: Za10_0911.

[Other genes on the map]
- Za10_0743: dihydrolipoamide dehydrogenase [K00382; EC 1.8.1.4]

[Modules complete in this genome]
- C1-unit interconversion, prokaryotes (M00140)
